AGORA2 Enterococcus faecium EnGen0377: Galactose metabolism
Organism: Enterococcus faecium EnGen0377
14 reactions and 29 genes.

reaction | equation | compartment | EC | gene rule | PMID
6-phospho-beta-galactosidase | H2O + Lactose 6-phosphate <=> 6-Phospho-D-galactose + D-glucose | cytosol | 3.2.1.85 | - | -
6-phospho-beta-galactosidase | H2O + Lactose 6-phosphate <=> 6-Phospho-D-galactose + beta D-glucose | cytosol | 3.2.1.85 | (I577_RS08205 or WP_002290548.1 or lacG or I577_RS16800) or E6A31_RS00165 | -
galactose-6-phosphate isomerase | 6-Phospho-D-galactose <=> D-Tagatose 6-phosphate | cytosol | 5.3.1.26 | I577_RS16830 or I577_RS16825 or (araA or I577_RS17695) | -
6-Phospho-beta-D-galactoside 6-phosphogalactohydrolase | 6-Phospho-beta-D-galactoside + H2O <=> 6-Phospho-D-galactose + H+ + alcohol | cytosol | - | E6A31_RS00165 | -
3-Ketolactose galactohydrolase | 3-Ketolactose + H2O <=> 3-Keto-beta-D-galactose + beta D-glucose | cytosol | - | E6A31_RS07475 | -
galactonate dehydratase | D-Galactonate => 2-Dehydro-3-deoxy-D-galactonate + H2O | cytosol | 4.2.1.6 | WP_002331205.1 or WP_002331205.1 | -
b-galactosidase | H2O + Lactose => D-Galactose + D-glucose | cytosol | 3.2.1.23 | I577_RS13350 or E6A31_RS07475 or I577_RS13345 or E6A31_RS07475 | -
Galactokinase | ATP + D-Galactose => ADP + D-galactopyranose 1-phosphate + H+ | cytosol | 2.7.1.6 | I577_RS05980 or E6A31_RS02120 | -
Galactose-1-Phosphate Uridylyltransferase | D-galactopyranose 1-phosphate + H+ + UTP <=> Diphosphate + UDP-D-galactose(2-) | cytosol | 2.7.7.10, 2.7.7.64 | I577_RS13850 or WP_002288451.1 | -
UDPglucose 4-Epimerase | UDPglucose <=> UDP-D-galactose(2-) | cytosol | 5.1.3.2 | I577_RS10105 or WP_002289187.1 or I577_RS13855 | -
UDPglucose-Hexose-1-Phosphate Uridylyltransferase | D-galactopyranose 1-phosphate + UDPglucose <=> D-Glucose 1-phosphate + UDP-D-galactose(2-) | cytosol | 2.7.7.12 | - | -
UTP-Glucose-1-Phosphate Uridylyltransferase | D-Glucose 1-phosphate + H+ + UTP <=> Diphosphate + UDPglucose | cytosol | 2.7.7.9 | I577_RS14885 or WP_002308607.1 or I577_RS17260 or galU | -
1,4-Lactone hydroxyacylhydrolase | 1,4-Lactone + H2O <=> 4-Hydroxyacid + H+ | cytosol | - | pth | -
Tagatose-bisphosphate aldolase | D-Tagatose 1,6-biphosphate <=> Dihydroxyacetone phosphate + Glyceraldehyde 3-phosphate | cytosol | 4.1.2.40 | I577_RS06940 or I577_RS14585 or I577_RS16815 or I577_RS16340 | -